# Thiamine metabolism - Pseudomonas putida BIRD-1
KEGG pathway ppb00730
Organism: Pseudomonas putida BIRD-1 (Prokaryotes > Bacteria > other Gammaproteobacteria > Pseudomonas)
Derived from the reference map by orthology, which does not show that the pathway is active here.
Class: Metabolism > Metabolism of cofactors and vitamins

Thiamine biosynthesis, prokaryotes, AIR (+ DXP/glycine) => TMP/TPP (module M00895, partly present):
Step 1: Sulfur-carrier protein => Adenylyl-[sulfur-carrier protein]. Reaction R07459. No gene is listed for this step.
Step 2: Adenylyl-[sulfur-carrier protein] => Thiocarboxy-[sulfur-carrier protein]. [Enzyme]-S-sulfanylcysteine + Adenylyl-[sulfur-carrier protein] + Reduced acceptor <=> AMP + Thiocarboxy-[sulfur-carrier protein] + [Enzyme]-cysteine + Acceptor (R07461, EC 2.8.1.4). Catalysed by tRNA uracil 4-sulfurtransferase: thiI (PPUBIRD1_4834).
Step 3: New starting compound: Glycine => Iminoglycine. Glycine + Oxygen <=> Iminoglycine + Hydrogen peroxide (R07463, EC 1.4.3.19). Catalysed by glycine oxidase: PPUBIRD1_0663.
Step 4: 1-Deoxy-D-xylulose 5-phosphate + Iminoglycine + Thiocarboxy-[sulfur-carrier protein] => 2-[(2R,5Z)-2-Carboxy-4-methylthiazol-5(2H)-ylidene]ethyl phosphate. 1-Deoxy-D-xylulose 5-phosphate + Iminoglycine + Thiocarboxy-[sulfur-carrier protein] <=> 2-[(2R,5Z)-2-Carboxy-4-methylthiazol-5(2H)-ylidene]ethyl phosphate + Sulfur-carrier protein + 2 H2O (R10247, EC 2.8.1.10). Catalysed by thiazole synthase: thiG (PPUBIRD1_4893).
Step 5: 2-[(2R,5Z)-2-Carboxy-4-methylthiazol-5(2H)-ylidene]ethyl phosphate => 2-(2-Carboxy-4-methylthiazol-5-yl)ethyl phosphate. Reaction R09977. No gene is listed for this step.
Step 6: New starting compound: Aminoimidazole ribotide => 4-Amino-2-methyl-5-(phosphooxymethyl)pyrimidine. Aminoimidazole ribotide + S-Adenosyl-L-methionine <=> 4-Amino-2-methyl-5-(phosphooxymethyl)pyrimidine + 5'-Deoxyadenosine + L-Methionine + Formate + CO (R03472, EC 4.1.99.17). Catalysed by phosphomethylpyrimidine synthase: thiC (PPUBIRD1_4709).
Step 7: 4-Amino-2-methyl-5-(phosphooxymethyl)pyrimidine => 4-Amino-5-hydroxymethyl-2-methylpyrimidine diphosphate. ATP + 4-Amino-2-methyl-5-(phosphooxymethyl)pyrimidine <=> ADP + 4-Amino-5-hydroxymethyl-2-methylpyrimidine diphosphate (R04509, EC 2.7.4.7). Catalysed by hydroxymethylpyrimidine/phosphomethylpyrimidine kinase: thiD (PPUBIRD1_4565).
Step 8: 4-Amino-5-hydroxymethyl-2-methylpyrimidine diphosphate + 2-(2-Carboxy-4-methylthiazol-5-yl)ethyl phosphate => Thiamin monophosphate. 4-Amino-5-hydroxymethyl-2-methylpyrimidine diphosphate + 2-(2-Carboxy-4-methylthiazol-5-yl)ethyl phosphate <=> Thiamin monophosphate + Diphosphate + CO2 (R10712, EC 2.5.1.3). Catalysed by thiamine-phosphate pyrophosphorylase: thiE (PPUBIRD1_4566).
Step 9: Thiamin monophosphate => Thiamin diphosphate. ATP + Thiamin monophosphate <=> ADP + Thiamin diphosphate (R00617, EC 2.7.4.16). Catalysed by thiamine-monophosphate kinase: thiL (PPUBIRD1_0560).

Thiamine salvage pathway, HMP/HET => TMP (module M00899, partly present):
Step 1: 5-(2-Hydroxyethyl)-4-methylthiazole => 4-Methyl-5-(2-phosphooxyethyl)thiazole. Reaction R04448. No gene is listed for this step.
Step 2: New starting compound: 4-Amino-5-hydroxymethyl-2-methylpyrimidine => 4-Amino-2-methyl-5-(phosphooxymethyl)pyrimidine. ATP + 4-Amino-5-hydroxymethyl-2-methylpyrimidine <=> ADP + 4-Amino-2-methyl-5-(phosphooxymethyl)pyrimidine (R03471, EC 2.7.1.49). Catalysed by hydroxymethylpyrimidine/phosphomethylpyrimidine kinase: thiD.
Step 3: 4-Amino-2-methyl-5-(phosphooxymethyl)pyrimidine => 4-Amino-5-hydroxymethyl-2-methylpyrimidine diphosphate. Reaction R04509 (thiD), as in step 7 of module M00895.
Step 4: 4-Amino-5-hydroxymethyl-2-methylpyrimidine diphosphate + 4-Methyl-5-(2-phosphooxyethyl)thiazole => Thiamin monophosphate. 4-Amino-5-hydroxymethyl-2-methylpyrimidine diphosphate + 4-Methyl-5-(2-phosphooxyethyl)thiazole <=> Diphosphate + Thiamin monophosphate (R03223, EC 2.5.1.3). Catalysed by thiamine-phosphate pyrophosphorylase: thiE.

Further reactions:
  Thiamin monophosphate => Thiamine. Thiamin monophosphate + H2O <=> Thiamine + Orthophosphate (R02135, EC 3.1.3.100). Catalysed by ribosome biogenesis GTPase / thiamine phosphate phosphatase: PPUBIRD1_4690.
  Thiamin diphosphate => Thiamin monophosphate. Thiamin diphosphate + H2O <=> Thiamin monophosphate + Orthophosphate (R00615, EC 3.6.1.-). Catalysed by ribosome biogenesis GTPase / thiamine phosphate phosphatase: PPUBIRD1_4690.
  Thiamin diphosphate => Thiamin triphosphate. Thiamin diphosphate + ADP <=> Thiamin triphosphate + AMP (R11319, EC 2.7.4.3). Catalysed by adenylate kinase: adk (PPUBIRD1_4053).
  Thiamine => 4-Amino-5-hydroxymethyl-2-methylpyrimidine + 5-(2-Hydroxyethyl)-4-methylthiazole. Thiamine + H2O <=> 4-Amino-5-hydroxymethyl-2-methylpyrimidine + 5-(2-Hydroxyethyl)-4-methylthiazole + H+ (R02133, EC 3.5.99.2). Catalysed by thiaminase (transcriptional activator TenA): PPUBIRD1_2552, PPUBIRD1_2553.
  4-Amino-5-aminomethyl-2-methylpyrimidine => 4-Amino-5-hydroxymethyl-2-methylpyrimidine. 4-Amino-5-aminomethyl-2-methylpyrimidine + H2O <=> 4-Amino-5-hydroxymethyl-2-methylpyrimidine + Ammonia (R09993, EC 3.5.99.2). Catalysed by thiaminase (transcriptional activator TenA): PPUBIRD1_2552, PPUBIRD1_2553.
  D-Glyceraldehyde 3-phosphate + Pyruvate => 1-Deoxy-D-xylulose 5-phosphate. Pyruvate + D-Glyceraldehyde 3-phosphate <=> 1-Deoxy-D-xylulose 5-phosphate + CO2 (R05636, EC 2.2.1.7). Catalysed by 1-deoxy-D-xylulose-5-phosphate synthase: dxs (PPUBIRD1_0567).
  [Enzyme]-cysteine + L-Cysteine => [Enzyme]-S-sulfanylcysteine. [Enzyme]-cysteine + L-Cysteine <=> [Enzyme]-S-sulfanylcysteine + L-Alanine (R07460, EC 2.8.1.7). Catalysed by cysteine desulfurase: PPUBIRD1_3247, iscS (PPUBIRD1_0893).
